AGORA2 Klebsiella pneumoniae subsp pneumoniae LZ: Fatty acid oxidation
Organism: Klebsiella pneumoniae subsp pneumoniae LZ
20 reactions and 32 genes.
Reactions are grouped by the subsystem they have in other AGORA2 strains.

- Acetyl-CoA + Butanoyl-CoA ⇌ 3-Oxohexanoyl-CoA + CoA in the cytoplasm. acetyl-CoA C-acyltransferase (butanoyl-CoA) (r) (EC 2.3.1.16), encoded by WP_004150456.1 or WP_016946370.1 or Y1W_RS0106325 or Y1W_RS0118265 or Y1W_RS0105150 or Y1W_RS0113355 or Y1W_RS0121420 or Y1W_RS0119110 or WP_016946440.1 or Y1W_RS0105150 or WP_016947251.1 or WP_004179693.1 or WP_002913358.1 or Y1W_RS0118265 or Y1W_RS0121420 or Y1W_RS0113355 or Y1W_RS0106325 or WP_002916052.1.
- Acetyl-CoA + Hexanoyl-CoA (n-C6:0CoA) ⇌ 3-Oxooctanoyl-CoA + CoA in the cytoplasm. acetyl-CoA C-acyltransferase (hexanoyl-CoA) (r) (EC 2.3.1.16), encoded by Y1W_RS0118265 or Y1W_RS0105150 or Y1W_RS0113355 or Y1W_RS0121420 or Y1W_RS0106325 or WP_004150456.1 or WP_016946370.1.
- Acetyl-CoA + Octanoyl-CoA (n-C8:0CoA) ⇌ 3-Oxodecanoyl-CoA + CoA in the cytoplasm. acetyl-CoA C-acyltransferase (octanoyl-CoA) (r) (EC 2.3.1.16), encoded by Y1W_RS0105150 or Y1W_RS0118265 or Y1W_RS0113355 or Y1W_RS0121420 or Y1W_RS0106325 or WP_016946370.1 or WP_004150456.1.
- Acetyl-CoA + Decanoyl-CoA (n-C10:0CoA) ⇌ 3-Oxododecanoyl-CoA + CoA in the cytoplasm. acetyl-CoA C-acyltransferase (decanoyl-CoA) (r) (EC 2.3.1.16), encoded by Y1W_RS0121420 or Y1W_RS0113355 or Y1W_RS0105150 or Y1W_RS0118265 or Y1W_RS0106325 or WP_016946370.1 or WP_004150456.1.
- Acetyl-CoA + Dodecanoyl-CoA (n-C12:0CoA) ⇌ 3-Oxotetradecanoyl-CoA + CoA in the cytoplasm. acetyl-CoA C-acyltransferase (dodecanoyl-CoA) (r) (EC 2.3.1.16), encoded by Y1W_RS0106325 or Y1W_RS0105150 or Y1W_RS0118265 or Y1W_RS0113355 or Y1W_RS0121420 or WP_016946370.1 or WP_004150456.1.
- Acetyl-CoA + Tetradecanoyl-CoA (n-C14:0CoA) ⇌ 3-oxopalmitoyl-CoA(4-) + CoA in the cytoplasm. acetyl-CoA C-acyltransferase (tetradecanoyl-CoA) (r) (EC 2.3.1.16), encoded by WP_004150456.1 or WP_016946370.1 or Y1W_RS0106325 or Y1W_RS0121420 or Y1W_RS0113355 or Y1W_RS0105150 or Y1W_RS0118265.
- H2O + O-Acylcarnitine ⇌ R total + L-Carnitine + H+ in the cytoplasm. O-Acylcarnitine acylhydrolase, encoded by Y1W_RS0118090 or WP_016947041.1 or WP_002895166.1.
- cis,cis-11,14-eicosadienoyl-CoA + H2O → CoA + Cis,Cis-11,14-Eicosadienoic Acid + H+ in the cytoplasm. Acylcoa Hydrolase, Cis, Cis-11, 14-Eicosadienoyl Coenzyme A, encoded by Y1W_RS0114015 or WP_016946904.1.
- (13Z,16Z)-Docosadi-13,16-enoyl-CoA + H2O ⇌ CoA + 13,16-Docosadienoic acid + 2 H+ in the cytoplasm. (13Z,16Z)-Docosadi-13,16-enoyl-CoA hydrolase, encoded by Y1W_RS0114015 or WP_016946904.1.
- H2O + Octanoyl-ACP (n-C8:0ACP) → acyl carrier protein + H+ + octanoate (n-C8:0) in the cytoplasm. fatty-acyl-ACP hydrolase (EC 3.1.2.21), encoded by WP_016946904.1 or Y1W_RS0114015.
- acyl carrier protein + Acetyl-CoA ⇌ Acetyl-ACP + CoA in the cytoplasm. Acetyl Coenzyme A Acp Transacylase (EC 2.3.1.38), encoded by Y1W_RS0109895 and Y1W_RS0109875.
- Decanoyl-ACP (n-C10:0ACP) + H2O ⇌ acyl carrier protein + caprate + H+ in the cytoplasm. fatty-acyl-ACP hydrolase, encoded by WP_016946904.1 or Y1W_RS0114015.
- acyl carrier protein + Malonyl-CoA ⇌ CoA + Malonyl-[acyl-carrier protein] in the cytoplasm. Malonyl Coenzyme A-Acp Transacylase (EC 2.3.1.85), encoded by Y1W_RS0110480 or WP_002899289.1 or Y1W_RS0109890.
- (S)-3-Hydroxyacyl-CoA + NAD+ ⇌ 3-Oxoacyl-CoA + H+ + NADH in the cytoplasm. (3S)-3-Hydroxyacyl-CoA:NAD+ oxidoreductase, encoded by Y1W_RS0113360 or WP_071526697.1 or Y1W_RS0118270 or Y1W_RS0106320.
- 3-Hydroxybutanoyl-CoA + NADP+ ⇌ Acetoacetyl-CoA + 2 H+ + NADPH in the cytoplasm. (S)-3-Hydroxybutanoyl-CoA:NADP+ oxidoreductase, encoded by Y1W_RS0106320 or WP_004180252.1.
- clupanodonyl CoA + H2O → clupanodonic acid + CoA + H+ in the cytoplasm. Palmitoyl Coenzyme A Hydrolase (EC 3.1.2.2), encoded by Y1W_RS0114015 or WP_016946904.1.
- 11Z,14Z,17Z-Eicosatrienoyl Coenzyme A + H2O → 11,14,17-Eicosatrienoic acid + CoA + H+ in the cytoplasm. Palmitoyl Coenzyme A Hydrolase (EC 3.1.2.2), encoded by Y1W_RS0114015 or WP_016946904.1.
- adrenyl coenzyme A + H2O → adrenic acid + CoA + H+ in the cytoplasm. Palmitoyl Coenzyme A Hydrolase (EC 3.1.2.2), encoded by Y1W_RS0114015 or WP_016946904.1.
- O2 + Palmitoyl-CoA (n-C16:0CoA) + All-trans-Retinol → Retinyl Palmitate + CoA + H2O in the cytoplasm. Palmitoyl-CoA:retinol O-acyltransferase, encoded by WP_016947279.1 or WP_002913196.1 or Y1W_RS0113535.
- H2O + leukotriene C4(2-) ⇌ L-glutamate + Leukotriene D4 in the cytoplasm. (5-Glutamyl)-Peptide:Amino-Acid 5-Glutamyltransferase Arachidonic Acid Metabolism (EC 3.4.19.14), encoded by WP_004147725.1.

Genes: WP_004150456.1, WP_016946370.1, Y1W_RS0106325, Y1W_RS0118265, Y1W_RS0105150, Y1W_RS0113355, Y1W_RS0121420, Y1W_RS0119110, WP_016946440.1, WP_016947251.1, WP_004179693.1, WP_002913358.1, WP_002916052.1, Y1W_RS0118090, WP_016947041.1, WP_002895166.1, Y1W_RS0109895, Y1W_RS0109875, Y1W_RS0114015, WP_016946904.1, Y1W_RS0113360, WP_071526697.1, Y1W_RS0118270, Y1W_RS0106320, WP_004180252.1, Y1W_RS0110480, WP_002899289.1, Y1W_RS0109890, WP_016947279.1, WP_002913196.1, Y1W_RS0113535, WP_004147725.1